One subsystem of Path2Models BMID000000140662, a genome-scale metabolic model of Clostridium botulinum (strain Langeland / NCTC 10281 / Type F): 2 reactions and 4 genes.
The model assigns no subsystems; reactions are grouped by the KEGG pathway of their KEGG reaction, so a group may be only a fragment of its pathway. Arrows are two-way because the pipeline did not curate directions.

- H2O + dTDP-4-dehydro-6-deoxy-alpha-D-glucose <=> dTDP-alpha-D-glucose in the intracellular. dTDPglucose 4,6-hydro-lyase (EC 4.2.1.46), encoded by CLI_2116 or MetaCyc_GJIE_2090_MONOMER. KEGG R06513.
- H(+) + diphosphate(3-) + dTDP-alpha-D-glucose <=> H(+) + dTTP(3-) + alpha-D-glucose 1-phosphate(2-) in the intracellular. dTTP:alpha-D-glucose-1-phosphate thymidylyltransferase (EC 2.7.7.24, 2.7.7.33), encoded by CLI_2115 or MetaCyc_GJIE_2089_MONOMER. KEGG R02328.

Subsystem: Polyketide sugar unit biosynthesis